# Chloroalkane and chloroalkene degradation - Methylosinus sp. 3S-1
KEGG pathway myss00625
Organism: Methylosinus sp. 3S-1 (Prokaryotes > Bacteria > Alphaproteobacteria > Methylosinus)
Projected from a reference pathway through KEGG orthologs, so not all of it need apply to this organism.
Only part of this genome's gene assignments is listed here.
Class: Metabolism > Xenobiotics biodegradation and metabolism

Reactions:
  Acetylene => Ethylene. Acetylene + Reduced ferredoxin + 2 H+ + ATP + H2O <=> Ethylene + Oxidized ferredoxin + ADP + Orthophosphate (R05496, EC 1.18.6.1). Catalysed by nitrogenase molybdenum-iron protein alpha chain: nifD_1 (Ms3S1_11440), nifD_2 (Ms3S1_17350), nifD (Ms3S1_p10510), nifD (Ms3S1_p21150); nitrogenase iron protein NifH: nifH (Ms3S1_17360).
